5-methoxy-6-methylbenzimidazolyl adenosylcobamide biosynthesis from adenosylcobinamide-GDP in Pseudomonas mandelii
Subsystem of Pseudomonas_mandelii (AuReMe/HoloInteract), a genome-scale metabolic model of Pseudomonas mandelii. It holds 3 reactions and 3 genes.

1. nicotinate-nucleotide--dimethylbenzimidazole phosphoribosyltransferase
   β-nicotinate D-ribonucleotide + 5-methoxy-6-methylbenzimidazole -> 5-methoxy-6-methylbenzimidazole ribotide phosphate + nicotinate + H+  (cytosol)
   Genes: K3369_RS22690

2. adenosylcobinamide-GDP ribazoletransferase
   adenosylcobinamide-GDP + 5-methoxy-6-methylbenzimidazole ribotide phosphate -> Coα-[α-(5-methoxy-6-methylbenzimidazolyl)]-Coβ-adenosylcobamide 5'-phosphate + GMP + H+  (cytosol)
   Genes: K3369_RS22680

3. alpha-ribazole phosphatase family protein
   Coα-[α-(5-methoxy-6-methylbenzimidazolyl)]-Coβ-adenosylcobamide 5'-phosphate + H2O -> Coα-[α-(5-methoxy-6-methyl-benzimidazolyl)]-Coβ-adenosylcobamide + phosphate  (cytosol)
   Genes: K3369_RS22685